One subsystem of Lactobacillus rhamnosus Lc 705 (Tjmoutinho/Lactobacillus), a genome-scale metabolic model of Lacticaseibacillus rhamnosus Lc 705: 3 reactions and 6 genes.
The model file names no subsystems; reactions are grouped by the subsystem or pathway that their identifiers have in BiGG, VMH, KEGG or MetaCyc, so a group may be only a fragment of its pathway.

1. Sedoheptulose 1,7-bisphosphate D-glyceraldehyde-3-phosphate-lyase, EC 4.1.2.-, 4.1.2.13
   Sedoheptulose 1,7-bisphosphate <-> Glycerone-phosphate + D-Erythrose4-phosphate  (cytosol)
   Genes: 568704_._3_._peg_._169 or 568704_._3_._peg_._383 or 568704_._3_._peg_._421 or 568704_._3_._peg_._485

2. Sedoheptulose 1,7-bisphosphate 1-phosphohydrolase, EC 3.1.3.11, 3.1.3.37
   H2O + Sedoheptulose 1,7-bisphosphate -> Phosphate + Sedoheptulose7-phosphate  (cytosol)
   Genes: 568704_._3_._peg_._1130

3. D-fructose-6-phosphate D-erythrose-4-phosphate-lyase (adding phosphate; acetyl-phosphate-forming), EC 4.1.2.22
   Phosphate + D-fructose-6-phosphate -> H2O + Acetylphosphate + D-Erythrose4-phosphate  (cytosol)
   Genes: 568704_._3_._peg_._180

Subsystem: Carbon fixation in photosynthetic organisms